Roseibacterium-elongatum (paromita98/RECONSTRUCTION-OF-GENOME-SCALE-METABOLIC-MODEL): ubiquinol-10 biosynthesis (prokaryotic)
Organism: Roseicyclus elongatus
12 reactions and 2 genes.

- S-Adenosyl-L-methionine + 2-Hexaprenyl-6-methoxy-1,4-benzoquinone → H+ + S-Adenosyl-homocysteine + 2-Hexaprenyl-3-methyl-6-methoxy-1,4-benzoquinone in the cytosol. rxn03391 (EC 2.1.1.201), encoded by NZ_CP004372_1_1295062_1295823. KEGG R04983; MetaNetX MNXR109269.
- S-Adenosyl-L-methionine + 2-Octaprenyl-6-hydroxyphenol ⇌ H+ + S-Adenosyl-homocysteine + 2-Octaprenyl-6-methoxyphenol in the cytosol. S-adenosyl-L-methionine:3-(all-trans-octaprenyl)benzene-1,2-diol 2-O-methyltransferase (EC 2.1.1.222), encoded by NZ_CP004372_1_938916_939668. KEGG R04988; MetaNetX MNXR102170.
- S-Adenosyl-L-methionine + 3-Demethylubiquinone-9 ⇌ S-Adenosyl-homocysteine + Ubiquinone-9 in the cytosol. S-adenosyl-L-methionine:2-nonaprenyl-3-methyl-5-hydroxy-6-methoxy-1,4-benzoquinone 3-O-methyltransferase (EC 2.1.1.64), encoded by NZ_CP004372_1_938916_939668. KEGG R07235; MetaNetX MNXR110921.
- S-Adenosyl-L-methionine + 2-Octaprenyl-3-methyl-5-hydroxy-6-methoxy-1,4-benzoquinol ⇌ H+ + S-Adenosyl-homocysteine + Ubiquinol-8 in the cytosol. 5-demethylubiquinone-8 methyltransferase (EC 2.1.1.64), encoded by NZ_CP004372_1_938916_939668. MetaNetX MNXR97527.
- S-Adenosyl-L-methionine + 2-Octaprenyl-3-methyl-5-hydroxy-6-methoxy-1,4-benzoquinone ⇌ H+ + S-Adenosyl-homocysteine + Ubiquinone-8 in the cytosol. 3-demethylubiquinone-9 3-o-methyltransferase (EC 2.1.1.64), encoded by NZ_CP004372_1_938916_939668. KEGG R05614; MetaNetX MNXR109714.
- S-Adenosyl-L-methionine + 3-Polyprenylcatechol ⇌ H+ + S-Adenosyl-homocysteine + 2-Polyprenyl-6-methoxyphenol in the cytosol. S-adenosyl-L-methionine:3-polyprenylcatechol 1-O-methyltransferase (EC 2.1.1.222), encoded by NZ_CP004372_1_938916_939668.
- S-Adenosyl-L-methionine + 2-Polyprenyl-3-methyl-5-hydroxy-6-methoxy-1,4-benzoquinone ⇌ H+ + S-Adenosyl-homocysteine + Q in the cytosol. R08781 (EC 2.1.1.64), encoded by NZ_CP004372_1_938916_939668.
- S-Adenosyl-L-methionine + 2-Octaprenyl-6-methoxy-1,4-benzoquinone → H+ + S-Adenosyl-homocysteine + 2-Octaprenyl-3-methyl-6-methoxy-1,4-benzoquinone in the cytosol. rxn03397_c0 (EC 2.1.1.201), encoded by NZ_CP004372_1_1295062_1295823. KEGG R04990; MetaNetX MNXR105158.
- 4-Hydroxybenzoate + all-trans-Hexaprenyl diphosphate → PPi + H+ + 3-Hexaprenyl-4-hydroxybenzoate in the cytosol. rxn03894 (EC 2.5.1.39), no gene assigned. KEGG R05616; MetaNetX MNXR100569.
- 4-Hydroxybenzoate + Solanesyl diphosphate → PPi + H+ + Nonaprenyl-4-hydroxybenzoate in the cytosol. solanesyl-diphosphate:4-hydroxybenzoate nonaprenyltransferase (EC 2.5.1.39), no gene assigned. KEGG R07273; MetaNetX MNXR110956.
- S-Adenosyl-L-methionine + 2-Octaprenyl-6-methoxy-1,4-benzoquinol → H+ + S-Adenosyl-homocysteine + 2-Octaprenyl3-methyl-6-methoxy- 1,4-benzoquinol in the cytosol. 2-Octaprenyl-6-methoxy-benzoquinol methylase (EC 2.1.1.201), encoded by NZ_CP004372_1_1295062_1295823.
- S-Adenosyl-L-methionine + 2-Polyprenyl-6-methoxy-1,4-benzoquinone → H+ + S-Adenosyl-homocysteine + 2-Polyprenyl-3-methyl-6-methoxy-1,4-benzoquinone in the cytosol. R08774 (EC 2.1.1.201), encoded by NZ_CP004372_1_1295062_1295823.

Genes: NZ_CP004372_1_1295062_1295823, NZ_CP004372_1_938916_939668